GCF_001423055 (apachecolab/GEM-Generation-Pipeline): Propanoate metabolism
Organism: an organism or community that the file does not name
4 reactions and 5 genes.
The model file names no subsystems; reactions are grouped by the subsystem or pathway that their identifiers have in BiGG, VMH, KEGG or MetaCyc, so a group may be only a fragment of its pathway.

reaction | equation | compartment | EC | gene rule | PMID
Acetyl-CoA synthase (propionate) | ATP + CoA + Propionate (n-C3:0) → AMP + Propanoyl-CoA + Diphosphate | cytosol | 6.2.1.17 | WP_055785137.1 or WP_055791266.1 | -
Propionyl-CoA carboxylase | ATP + Bicarbonate + Propanoyl-CoA → ADP + H+ + (S)-Methylmalonyl-CoA + Phosphate | cytosol | 6.4.1.3 | WP_055788093.1 or (WP_055788060.1 and WP_055788093.1) | -
PPNDH2 | FAD + Propanoyl-CoA ⇌ FADH2 + Propenoyl-CoA | cytosol | - | WP_055784999.1 | -
(S)-Methylmalonate semialdehyde:NAD+ oxidoreductase (CoA-propanoylating) | CoA + (S)-Methylmalonate semialdehyde + NAD+ → CO2 + NADH + Propanoyl-CoA | cytosol | 1.2.1.27 | WP_055784999.1 | -

Genes: WP_055785137.1, WP_055791266.1, WP_055784999.1, WP_055788093.1, WP_055788060.1